# Cardiolipin Biosynthesis CL(13:0/a-15:0/i-17:0/a-21:0) (SMP0271068)

Organism: Mus musculus
Category: Metabolite Pathway / Metabolic

## Summary
Cardiolipin (CL) is an important component of the inner mitochondrial membrane where it constitutes about 20% of the total lipid composition. It is essential for the optimal function of numerous enzymes that are involved in mitochondrial energy metabolism (Wikipedia). Cardiolipin biosynthesis occurs mainly in the mitochondria, but there also exists an alternative synthesis route for CDP-diacylglycerol that takes place in the endoplasmic reticulum. This second route may supplement this pathway. All membrane-localized enzymes are coloured dark green in the image. First, dihydroxyacetone phosphate (or glycerone phosphate) from glycolysis is used by the cytosolic enzyme glycerol-3-phosphate dehydrogenase [NAD(+)] to synthesize sn-glycerol 3-phosphate. Second, the mitochondrial outer membrane enzyme glycerol-3-phosphate acyltransferase esterifies an acyl-group to the sn-1 position of sn-glycerol 3-phosphate to form 1-acyl-sn-glycerol 3-phosphate (lysophosphatidic acid or LPA). Third, the enzyme 1-acyl-sn-glycerol-3-phosphate acyltransferase converts LPA into phosphatidic acid (PA or 1,2-diacyl-sn-glycerol 3-phosphate) by esterifying an acyl-group to the sn-2 position of the glycerol backbone. PA is then transferred to the inner mitochondrial membrane to continue cardiolipin synthesis. Fourth, magnesium-dependent phosphatidate cytidylyltransferase catalyzes the conversion of PA into CDP-diacylglycerol. Fifth, CDP-diacylglycerol--glycerol-3-phosphate 3-phosphatidyltransferase synthesizes phosphatidylglycerophosphate (PGP). Sixth, phosphatidylglycerophosphatase and protein-tyrosine phosphatase dephosphorylates PGP to form phosphatidylglycerol (PG). Last, cardiolipin synthase catalyzes the synthesis of cardiolipin by transferring a phosphatidyl group from a second CDP-diacylglycerol to PG. It requires a divalent metal cation cofactor.

## Reactions among these elements
1. Dihydroxyacetone phosphate + NADH => Glycerol 3-phosphate + NAD; catalysed by Glycerol-3-phosphate dehydrogenase [NAD(+)], cytoplasmic (Gpd1)

## Proteins
Glycerol-3-phosphate dehydrogenase [NAD(+)], cytoplasmic (Gpd1, P13707); Glycerol-3-phosphate dehydrogenase [NAD(+)], cytoplasmic (Gpd1, Q5DTS5); 1-Acyl-sn-glycerol-3-phosphate acyltransferase epsilon (Agpat5, Q9D1E8); 1-acyl-sn-glycerol-3-phosphate acyltransferase epsilon (Agpat5, Q8CGN6); Phosphatidate cytidylyltransferase 2 (Cds2, Q99L43); Phosphatidate cytidylyltransferase 2 (Cds2, Q6NSU1); CDP-diacylglycerol--glycerol-3-phosphate 3-phosphatidyltransferase, mitochondrial (Pgs1, Q8BHF7); CDP-diacylglycerol--glycerol-3-phosphate 3-phosphatidyltransferase, mitochondrial (Pgs1, Q8R4R7); Phosphatidylglycerophosphatase and protein-tyrosine phosphatase 1 (Ptpmt1, Q66GT5); Phosphatidylglycerophosphatase and protein-tyrosine phosphatase 1 (Ptpmt1, Q9D622); Glycerol-3-phosphate acyltransferase; Cardiolipin synthase

## Genes in the diagram
Gpam, Crls1

## Metabolites
Anteisopentadecanoyl-CoA; CDP-DG(i-17:0/a-21:0); Coenzyme A; Cytidine monophosphate; Cytidine triphosphate; Dihydroxyacetone phosphate; Glycerol 3-phosphate; Hydrogen Ion; NAD; NADH; PG(16:0/16:0); Phosphate; Pyrophosphate; Tridecanoyl-CoA; Water

## References
PMID 3027100, PMID 3755721, PMID 3015943, PMID 1721057, PMID 16682971, PMID 16141072